alpha-Linolenic acid metabolism in Staphylococcus aureus
Subsystem of 72759.16 (emmamglass/PATHGENN), a genome-scale metabolic model of Staphylococcus aureus. It holds 3 reactions and 1 gene.
The model file names no subsystems; reactions are grouped by the subsystem or pathway that their identifiers have in BiGG, VMH, KEGG or MetaCyc, so a group may be only a fragment of its pathway.
Gene identifiers with a prefix, such as sau:SA0223, appear to be sequence matches in KEGG and can belong to other species.

reaction | equation | compartment | EC | gene rule | PMID
rxn07689_c: rxn07689 | (+)-7-Isojasmonic acid CoA + Acetyl-CoA ⇌ 3-Oxo-OPC4-CoA + CoA | cytosol | 2.3.1.16 | sau:SA0223 | -
rxn07681_c: rxn07681 | OPC6-CoA + Acetyl-CoA ⇌ 3-Oxo-OPC8-CoA + CoA | cytosol | 2.3.1.16 | sau:SA0223 | -
rxn07685_c: rxn07685 | OPC4-CoA + Acetyl-CoA ⇌ 3-Oxo-OPC6-CoA + CoA | cytosol | 2.3.1.16 | sau:SA0223 | -